Lipoic acid metabolism - Bacillus anthracis Ames Ancestor
KEGG pathway bar00785
Organism: Bacillus anthracis Ames Ancestor (Prokaryotes > Bacteria > Bacilli > Bacillus)
Genes are placed on KEGG's reference pathway by orthology. The organism may not use every step.
Class: Metabolism > Metabolism of cofactors and vitamins

Pyruvate oxidation, pyruvate => acetyl-CoA (module M00307, complete in this genome)
(1) Pyruvate + Thiamin diphosphate => 2-(alpha-Hydroxyethyl)thiamine diphosphate. Pyruvate + Thiamin diphosphate <=> 2-(alpha-Hydroxyethyl)thiamine diphosphate + CO2 (R00014, EC 1.2.4.1). Catalysed by pyruvate dehydrogenase E1 component subunit alpha: pdhA (GBAA_4184); pyruvate dehydrogenase E1 component subunit beta: pdhB (GBAA_4183).
(2) 2-(alpha-Hydroxyethyl)thiamine diphosphate + Enzyme N6-(lipoyl)lysine <=> [Dihydrolipoyllysine-residue acetyltransferase] S-acetyldihydrolipoyllysine + Thiamin diphosphate (R03270, EC 1.2.4.1). Catalysed by pyruvate dehydrogenase E1 component subunit alpha: pdhA; pyruvate dehydrogenase E1 component subunit beta: pdhB.
(3) [Dihydrolipoyllysine-residue acetyltransferase] S-acetyldihydrolipoyllysine => Acetyl-CoA + Enzyme N6-(dihydrolipoyl)lysine. Acetyl-CoA + Enzyme N6-(dihydrolipoyl)lysine <=> CoA + [Dihydrolipoyllysine-residue acetyltransferase] S-acetyldihydrolipoyllysine (R02569, EC 2.3.1.12). Catalysed by pyruvate dehydrogenase E2 component (dihydrolipoyllysine-residue acetyltransferase): acoC (GBAA_2774), pdhC (GBAA_4182).
  Alternative to steps 1-3: Pyruvate => Acetyl-CoA. Pyruvate + CoA + NAD+ <=> Acetyl-CoA + CO2 + NADH + H+ (R00209, EC 1.2.1.104). Catalysed by pyruvate dehydrogenase E1 component subunit alpha: pdhA; pyruvate dehydrogenase E1 component subunit beta: pdhB; dihydrolipoyl dehydrogenase: acoL (GBAA_2773), pdhD (GBAA_4181), bfmbC (GBAA_4385); pyruvate dehydrogenase E2 component (dihydrolipoyllysine-residue acetyltransferase): acoC, pdhC.
(4) Enzyme N6-(dihydrolipoyl)lysine <=> Enzyme N6-(lipoyl)lysine. Enzyme N6-(dihydrolipoyl)lysine + NAD+ <=> Enzyme N6-(lipoyl)lysine + NADH + H+ (R07618, EC 1.8.1.4). Catalysed by dihydrolipoyl dehydrogenase: acoL, pdhD, bfmbC.

Glycine cleavage system (module M00621, complete in this genome)
(1) Glycine + Lipoylprotein <=> [Protein]-S8-aminomethyldihydrolipoyllysine + CO2 (R03425, EC 1.4.4.2). Catalysed by glycine cleavage system P protein (glycine dehydrogenase) subunit 1: yqhJ (GBAA_4448); glycine cleavage system P protein (glycine dehydrogenase) subunit 2: yqhK (GBAA_4447).
(2) [Protein]-S8-aminomethyldihydrolipoyllysine + Tetrahydrofolate <=> Dihydrolipoylprotein + 5,10-Methylenetetrahydrofolate + Ammonia (R04125, EC 2.1.2.10). Catalysed by glycine cleavage system T protein (aminomethyltransferase): gcvT (GBAA_4449).
(3) Dihydrolipoylprotein <=> Lipoylprotein. Dihydrolipoylprotein + NAD+ <=> Lipoylprotein + NADH + H+ (R03815, EC 1.8.1.4). Catalysed by dihydrolipoyl dehydrogenase: acoL, pdhD, bfmbC.
(4) From the substrate of step 2: Glycine + Tetrahydrofolate => Ammonia + 5,10-Methylenetetrahydrofolate. Glycine + Tetrahydrofolate + NAD+ <=> 5,10-Methylenetetrahydrofolate + Ammonia + CO2 + NADH + H+ (R01221, EC 1.4.1.27). Catalysed by glycine cleavage system P protein (glycine dehydrogenase) subunit 1: yqhJ; glycine cleavage system P protein (glycine dehydrogenase) subunit 2: yqhK; dihydrolipoyl dehydrogenase: acoL, pdhD, bfmbC; glycine cleavage system T protein (aminomethyltransferase): gcvT; glycine cleavage system H protein: gcvH (GBAA_5228).

Lipoic acid biosynthesis, animals and bacteria, octanoyl-ACP => dihydrolipoyl-H => dihydrolipoyl-E2 (module M00883, complete in this genome)
(1) Octanoyl-[acp] => [Glycine cleavage system H]-N6-octanoyl-L-lysine. Octanoyl-[acp] + Glycine cleavage system H <=> [Glycine cleavage system H]-N6-octanoyl-L-lysine + Acyl-carrier protein (R12428, EC 2.3.1.181). Catalysed by lipoyl(octanoyl) transferase: GBAA_4431.
(2) [Glycine cleavage system H]-N6-octanoyl-L-lysine => Dihydrolipoylprotein. [Glycine cleavage system H]-N6-octanoyl-L-lysine + [Fe-S] cluster scaffold protein carrying a [4Fe-4S]2+ cluster + 2 S-Adenosyl-L-methionine + 2 Reduced [2Fe-2S] ferredoxin + 8 H+ <=> Dihydrolipoylprotein + [Fe-S] cluster scaffold protein + 2 Hydrogen sulfide + 4 Fe2+ + 2 L-Methionine + 2 5'-Deoxyadenosine + 2 Oxidized [2Fe-2S] ferredoxin (R12424, EC 2.8.1.8). Catalysed by lipoyl synthase: lipA (GBAA_5205).
(3) Dihydrolipoylprotein => Enzyme N6-(dihydrolipoyl)lysine. Dihydrolipoylprotein + Lipoyl-carrier protein E2 <=> Glycine cleavage system H + Enzyme N6-(dihydrolipoyl)lysine (R12432, EC 2.3.1.204). Catalysed by lipoyl-[GcvH]:protein N-lipoyltransferase: GBAA_5635.

Further reactions
  [Lipoyl-carrier protein E2]-N6-octanoyl-L-lysine => Enzyme N6-(dihydrolipoyl)lysine. [Lipoyl-carrier protein E2]-N6-octanoyl-L-lysine + [Fe-S] cluster scaffold protein carrying a [4Fe-4S]2+ cluster + 2 S-Adenosyl-L-methionine + 2 Reduced [2Fe-2S] ferredoxin + 8 H+ <=> Enzyme N6-(dihydrolipoyl)lysine + [Fe-S] cluster scaffold protein + 2 Hydrogen sulfide + 4 Fe2+ + 2 L-Methionine + 2 5'-Deoxyadenosine + 2 Oxidized [2Fe-2S] ferredoxin (R12423, EC 2.8.1.8). Catalysed by lipoyl synthase: lipA.
  Links Enzyme N6-(dihydrolipoyl)lysine + 2-Methylpropanoyl-CoA and [Dihydrolipoyllysine-residue (2-methylpropanoyl)transferase] S-(2-methylpropanoyl)dihydrolipoyllysine. 2-Methylpropanoyl-CoA + Enzyme N6-(dihydrolipoyl)lysine <=> CoA + [Dihydrolipoyllysine-residue (2-methylpropanoyl)transferase] S-(2-methylpropanoyl)dihydrolipoyllysine (R02662, EC 2.3.1.168). Catalysed by 2-oxoisovalerate dehydrogenase E2 component (dihydrolipoyl transacylase): bfmbB (GBAA_4382).
  Links Enzyme N6-(dihydrolipoyl)lysine + (S)-2-Methylbutanoyl-CoA and [Dihydrolipoyllysine-residue (2-methylpropanoyl)transferase] S-(2-methylbutanoyl)dihydrolipoyllysine. (S)-2-Methylbutanoyl-CoA + Enzyme N6-(dihydrolipoyl)lysine <=> CoA + [Dihydrolipoyllysine-residue (2-methylpropanoyl)transferase] S-(2-methylbutanoyl)dihydrolipoyllysine (R03174, EC 2.3.1.168). Catalysed by 2-oxoisovalerate dehydrogenase E2 component (dihydrolipoyl transacylase): bfmbB.
  Links Enzyme N6-(dihydrolipoyl)lysine + 3-Methylbutanoyl-CoA and [Dihydrolipoyllysine-residue (2-methylpropanoyl)transferase] S-(3-methylbutanoyl)dihydrolipoyllysine. 3-Methylbutanoyl-CoA + Enzyme N6-(dihydrolipoyl)lysine <=> CoA + [Dihydrolipoyllysine-residue (2-methylpropanoyl)transferase] S-(3-methylbutanoyl)dihydrolipoyllysine (R04097, EC 2.3.1.168). Catalysed by 2-oxoisovalerate dehydrogenase E2 component (dihydrolipoyl transacylase): bfmbB.
  2-Oxoglutarate + Thiamin diphosphate => 3-Carboxy-1-hydroxypropyl-ThPP. 2-Oxoglutarate + Thiamin diphosphate <=> 3-Carboxy-1-hydroxypropyl-ThPP + CO2 (R00621, EC 1.2.4.2). Catalysed by 2-oxoglutarate dehydrogenase E1 component: odhA (GBAA_1270).
  3-Carboxy-1-hydroxypropyl-ThPP + Enzyme N6-(lipoyl)lysine <=> [Dihydrolipoyllysine-residue succinyltransferase] S-succinyldihydrolipoyllysine + Thiamin diphosphate (R03316, EC 1.2.4.2). Catalysed by 2-oxoglutarate dehydrogenase E1 component: odhA.
  Links Thiamin diphosphate + 3-Methyl-2-oxobutanoic acid and 2-Methyl-1-hydroxypropyl-ThPP. 3-Methyl-2-oxobutanoic acid + Thiamin diphosphate <=> 2-Methyl-1-hydroxypropyl-ThPP + CO2 (R07599, EC 1.2.4.4). Catalysed by 2-oxoisovalerate dehydrogenase E1 component subunit alpha: bfmbAa (GBAA_4384); 2-oxoisovalerate dehydrogenase E1 component subunit beta: bfmbAb (GBAA_4383).
  Links 2-Methyl-1-hydroxypropyl-ThPP + Enzyme N6-(lipoyl)lysine and Thiamin diphosphate + [Dihydrolipoyllysine-residue (2-methylpropanoyl)transferase] S-(2-methylpropanoyl)dihydrolipoyllysine. 2-Methyl-1-hydroxypropyl-ThPP + Enzyme N6-(lipoyl)lysine <=> [Dihydrolipoyllysine-residue (2-methylpropanoyl)transferase] S-(2-methylpropanoyl)dihydrolipoyllysine + Thiamin diphosphate (R07600, EC 1.2.4.4). Catalysed by 2-oxoisovalerate dehydrogenase E1 component subunit alpha: bfmbAa; 2-oxoisovalerate dehydrogenase E1 component subunit beta: bfmbAb.
  Links Thiamin diphosphate + 4-Methyl-2-oxopentanoate and 3-Methyl-1-hydroxybutyl-ThPP. 4-Methyl-2-oxopentanoate + Thiamin diphosphate <=> 3-Methyl-1-hydroxybutyl-ThPP + CO2 (R07601, EC 1.2.4.4). Catalysed by 2-oxoisovalerate dehydrogenase E1 component subunit alpha: bfmbAa; 2-oxoisovalerate dehydrogenase E1 component subunit beta: bfmbAb.
  Links 3-Methyl-1-hydroxybutyl-ThPP + Enzyme N6-(lipoyl)lysine and Thiamin diphosphate + [Dihydrolipoyllysine-residue (2-methylpropanoyl)transferase] S-(3-methylbutanoyl)dihydrolipoyllysine. 3-Methyl-1-hydroxybutyl-ThPP + Enzyme N6-(lipoyl)lysine <=> [Dihydrolipoyllysine-residue (2-methylpropanoyl)transferase] S-(3-methylbutanoyl)dihydrolipoyllysine + Thiamin diphosphate (R07602, EC 1.2.4.4). Catalysed by 2-oxoisovalerate dehydrogenase E1 component subunit alpha: bfmbAa; 2-oxoisovalerate dehydrogenase E1 component subunit beta: bfmbAb.
  Links Thiamin diphosphate + (S)-3-Methyl-2-oxopentanoic acid and 2-Methyl-1-hydroxybutyl-ThPP. (S)-3-Methyl-2-oxopentanoic acid + Thiamin diphosphate <=> 2-Methyl-1-hydroxybutyl-ThPP + CO2 (R07603, EC 1.2.4.4). Catalysed by 2-oxoisovalerate dehydrogenase E1 component subunit alpha: bfmbAa; 2-oxoisovalerate dehydrogenase E1 component subunit beta: bfmbAb.
  Links 2-Methyl-1-hydroxybutyl-ThPP + Enzyme N6-(lipoyl)lysine and Thiamin diphosphate + [Dihydrolipoyllysine-residue (2-methylpropanoyl)transferase] S-(2-methylbutanoyl)dihydrolipoyllysine. 2-Methyl-1-hydroxybutyl-ThPP + Enzyme N6-(lipoyl)lysine <=> [Dihydrolipoyllysine-residue (2-methylpropanoyl)transferase] S-(2-methylbutanoyl)dihydrolipoyllysine + Thiamin diphosphate (R07604, EC 1.2.4.4). Catalysed by 2-oxoisovalerate dehydrogenase E1 component subunit alpha: bfmbAa; 2-oxoisovalerate dehydrogenase E1 component subunit beta: bfmbAb.
  [Dihydrolipoyllysine-residue succinyltransferase] S-glutaryldihydrolipoyllysine => Enzyme N6-(dihydrolipoyl)lysine + Glutaryl-CoA. Glutaryl-CoA + Enzyme N6-(dihydrolipoyl)lysine <=> CoA + [Dihydrolipoyllysine-residue succinyltransferase] S-glutaryldihydrolipoyllysine (R02571, EC 2.3.1.61). Catalysed by 2-oxoglutarate dehydrogenase E2 component (dihydrolipoamide succinyltransferase): odhB (GBAA_1269).
  [Dihydrolipoyllysine-residue succinyltransferase] S-succinyldihydrolipoyllysine => Succinyl-CoA + Enzyme N6-(dihydrolipoyl)lysine. Succinyl-CoA + Enzyme N6-(dihydrolipoyl)lysine <=> CoA + [Dihydrolipoyllysine-residue succinyltransferase] S-succinyldihydrolipoyllysine (R02570, EC 2.3.1.61). Catalysed by 2-oxoglutarate dehydrogenase E2 component (dihydrolipoamide succinyltransferase): odhB.
  (R)-Lipoate => Lipoyl-AMP. ATP + (R)-Lipoate <=> Diphosphate + Lipoyl-AMP (R07770, EC 6.3.1.20). Catalysed by lipoate---protein ligase: GBAA_1089.
  Octanoic acid => [Lipoyl-carrier protein E2]-N6-octanoyl-L-lysine. ATP + Octanoic acid + Lipoyl-carrier protein E2 <=> [Lipoyl-carrier protein E2]-N6-octanoyl-L-lysine + AMP + Diphosphate (R12429, EC 6.3.1.20). Catalysed by lipoate---protein ligase: GBAA_1089.
  (R)-Lipoate => Lipoylprotein. ATP + (R)-Lipoate + Glycine cleavage system H <=> Lipoylprotein + AMP + Diphosphate (R12433, EC 6.3.1.20). Catalysed by lipoate---protein ligase: GBAA_1089.
  Dihydrolipoate => Dihydrolipoyl-AMP. ATP + Dihydrolipoate <=> Dihydrolipoyl-AMP + Diphosphate (R12434). Catalysed by lipoate---protein ligase: GBAA_1089.
  (R)-Lipoate => Enzyme N6-(lipoyl)lysine. ATP + (R)-Lipoate + Lipoyl-carrier protein E2 <=> Enzyme N6-(lipoyl)lysine + AMP + Diphosphate (R12449, EC 6.3.1.20). Catalysed by lipoate---protein ligase: GBAA_1089.

Compounds on the reference map, across all species
Octanoyl-[acp]; [Protein]-N6-(octanoyl)-L-lysine; Protein N6-(lipoyl)lysine; Lipoyl-AMP; Lipoyl-[acp]; (R)-Lipoate

Modules complete in this genome
  Glycine cleavage system (M00621)
  Pyruvate oxidation, pyruvate => acetyl-CoA (M00307)
  Lipoic acid biosynthesis, animals and bacteria, octanoyl-ACP => dihydrolipoyl-H => dihydrolipoyl-E2 (M00883)
